One subsystem of Path2Models BMID000000142082, a genome-scale metabolic model of Nocardia brasiliensis ATCC 700358: 6 reactions and 6 genes.
The model assigns no subsystems; reactions are grouped by the KEGG pathway of their KEGG reaction, so a group may be only a fragment of its pathway. Arrows are two-way because the pipeline did not curate directions.

1. R09258, EC 2.3.1.-
   8 CoA + 8 CO(2) + 3,5,7,9,11,13,15-Heptaoxo-hexadecanoyl-[acp] ⇌ 8 malonyl-CoA(5-) + holo-[acyl-carrier protein]  (intracellular)
   Genes: O3I_007455 or O3I_015120 or O3I_007450 or O3I_007445
   KEGG R09258

2. R06635, EC 2.3.1.-
   7 CoA + 7 CO(2) + 3,5,7,9,11,13,15-Heptaoxo-hexadecanoyl-[acp] ⇌ acetyl-CoA(4-) + 7 malonyl-CoA(5-) + holo-[acyl-carrier protein]  (intracellular)
   Genes: O3I_007455 or O3I_015120 or O3I_007450 or O3I_007445
   KEGG R06635

3. R06637, EC 2.3.1.-
   7 CoA + 7 CO(2) + 3,5,7,9,11,13,15-Heptaoxo-octadecanoyl-[acp] ⇌ butanoyl-CoA + 7 malonyl-CoA(5-) + holo-[acyl-carrier protein]  (intracellular)
   Genes: O3I_007455 or O3I_015120 or O3I_007450 or O3I_007445
   KEGG R06637

4. R09259
   3,5,7,9,11,13,15-Heptaoxo-hexadecanoyl-[acp] ⇌ 7,9,12-Octaketide intermediate 1  (intracellular)
   Genes: O3I_007455 or O3I_015120 or O3I_007450 or O3I_007445
   KEGG R09259

5. R09262, EC 1.1.1.-
   H(+) + 7,9,12-Octaketide intermediate 1 + NADPH ⇌ 7,9,12-Octaketide intermediate 2 + NADP(+)  (intracellular)
   Genes: O3I_007460
   KEGG R09262

6. R09265, EC 4.2.1.-
   7,9,12-Octaketide intermediate 2 ⇌ 7,9,12-Octaketide intermediate 3 + 2 H2O  (intracellular)
   Genes: O3I_007465
   KEGG R09265

Genes: O3I_007465, O3I_007460, O3I_007455, O3I_015120, O3I_007450, O3I_007445

Subsystem: Biosynthesis of type II polyketide backbone